Path2Models BMID000000142177: Ascorbate and aldarate metabolism
Organism: Listeria monocytogenes SLCC2378
1 reaction and 2 genes.
The model assigns no subsystems; reactions are grouped by the KEGG pathway of their KEGG reaction, so a group may be only a fragment of its pathway. Arrows are two-way because the pipeline did not curate directions.

1. R07671, EC 2.7.1.69
   ascorbate + Protein N(pi)-phospho-L-histidine <-> Protein histidine + L-ascorbate-6-phosphate  (intracellular)
   Genes: LMOSLCC2378_2651 or LMOSLCC2378_2652

Genes: LMOSLCC2378_2651, LMOSLCC2378_2652